PlantCoreMetabolism v2.0.0 (cropsinsilico/tissue-specific-FBA-models): isoleucinedegradationI
Organism: an organism or community that the file does not name
5 reactions.

reaction | equation | compartment | EC | gene rule | PMID
BRANCHED-CHAINAMINOTRANSFERILEU-RXN:Branched-chain amino acid aminotransferase | 2-KETOGLUTARATE + L-Isoleucine <-> L-Glutamate + 2-KETO-3-METHYL-VALERATE | plastid | 2.6.1.42 | - | -
BRANCHED-CHAINAMINOTRANSFERILEU-RXN:Branched-chain amino acid aminotransferase | L-Isoleucine + 2-KETOGLUTARATE <-> L-Glutamate + 2-KETO-3-METHYL-VALERATE | mitochondrion | 2.6.1.42 | - | -
2KETO-3METHYLVALERATE-RXN:NIL | CO-A + NAD + 2-KETO-3-METHYL-VALERATE -> CARBON-DIOXIDE + NADH + 2-METHYL-BUTYRYL-COA | mitochondrion | - | - | -
TIGLYLCOA-HYDROXY-RXN:Enoyl-CoA hydratase | CPD-1083 + H2O -> 2-METHYL-3-HYDROXY-BUTYRYL-COA | mitochondrion | 4.2.1.17 | - | -
METHYLACETOACETYLCOATHIOL-RXN:Acetyl-CoA C-acyltransferase | 2-METHYL-ACETO-ACETYL-COA + CO-A -> ACETYL-COA + PROPIONYL-COA | mitochondrion | 2.3.1.9 | - | -